Phosphatidylcholine Biosynthesis PC(18:0/20:2(11Z,14Z)) (SMP0070126, PW071142)

Organism: Mus musculus
Category: Metabolite Pathway / Metabolic
Propagated by homology from PW015246

Description
Phosphatidylcholines (PC) are a class of phospholipids that incorporate a phosphocholine headgroup into a diacylglycerol backbone. They are the most abundant phospholipid in eukaryotic cell membranes and has both structural and signalling roles. In eukaryotes, there exist two phosphatidylcholine biosynthesis pathways: the Kennedy pathway and the methylation pathway. The Kennedy pathway begins with the direct phosphorylation of free choline into phosphocholine followed by conversion into CDP-choline and subsequently phosphatidylcholine. It is the major synthesis route in animals. The methylation pathway involves the 3 successive methylations of phosphatidylethanolamine to form phosphatidylcholine. The first reaction of the Kennedy pathway involves the cytosol-localized enzyme choline/ethanolamine kinase catalyzing the conversion of choline into phosphocholine. Second, choline-phosphate cytidylyltransferase, localized to the endoplasmic reticulum membrane, catalyzes the conversion of phosphocholine to CDP-choline. Last, choline/ethanolaminephosphotransferase catalyzes phosphatidylcholine biosynthesis from CDP-choline. It requires either magnesium or manganese ions as cofactors. A parallel Kennedy pathway forms phosphatidylethanolamine from ethanolamine - the only difference being a different enzyme, ethanolamine-phosphate cytidylyltransferase, catalyzing the second step. Phosphatidylethanolamine is also synthesized from phosphatidylserine in the mitochondrial membrane by phosphatidylserine decarboxylase. Phosphatidylethanolamine funnels into the methylation pathway in which phosphatidylethanolamine N-methyltransferase (PEMT) then catalyzes three sequential N-methylation steps to convert phosphatidylethanolamine to phosphatidylcholine. PEMT uses S-adenosyl-L-methionine as a methyl donor.

Reactions and transport
1. Ethanolamine + Adenosine triphosphate => Adenosine diphosphate + Hydrogen Ion + O-Phosphoethanolamine; catalyst: Choline kinase alpha (Chka); EC 2.7.1.82
2. Cytidine triphosphate + O-Phosphoethanolamine => CDP-Ethanolamine + Pyrophosphate; catalyst: Ethanolamine-phosphate cytidylyltransferase (Pcyt2); EC 2.7.7.14
3. CDP-Ethanolamine + DG(18:0/20:2(11Z,14Z)/0:0) => Cytidine monophosphate + PE(18:0/20:2(11Z,14Z)); catalyst: Choline/ethanolaminephosphotransferase 1 (Cept1)
4. Transport: PE(18:0/20:2(11Z,14Z)) [Endoplasmic Reticulum Membrane] => PE(18:0/20:2(11Z,14Z)) [Mitochondrial membrane]
5. Transport: PE(18:0/20:2(11Z,14Z)) [Mitochondrial Inner Membrane] => PE(18:0/20:2(11Z,14Z)) [Mitochondrial membrane]
6. PE(18:0/20:2(11Z,14Z)) + S-Adenosylmethionine => S-Adenosylhomocysteine + PE-NMe(18:0/20:2(11Z,14Z)); catalyst: Phosphatidylethanolamine N-methyltransferase (Pemt)
7. PE-NMe(18:0/20:2(11Z,14Z)) + S-Adenosylmethionine => S-Adenosylhomocysteine + PE-NMe2(18:0/20:2(11Z,14Z)); catalyst: Phosphatidylethanolamine N-methyltransferase (Pemt); EC 2.1.1.71
8. PE-NMe2(18:0/20:2(11Z,14Z)) + S-Adenosylmethionine => S-Adenosylhomocysteine + PC(18:0/20:2(11Z,14Z)); catalyst: Phosphatidylethanolamine N-methyltransferase (Pemt); EC 2.1.1.71
9. Transport: PC(18:0/20:2(11Z,14Z)) [Endoplasmic Reticulum Membrane] => PC(18:0/20:2(11Z,14Z)) [Mitochondrial membrane]
10. Choline + Adenosine triphosphate => Adenosine diphosphate + Phosphorylcholine; catalyst: Choline kinase alpha (Chka)
11. Cytidine triphosphate + Phosphorylcholine => CDP-Choline + Pyrophosphate; catalyst: Choline-phosphate cytidylyltransferase A (Pcyt1a); EC 2.7.7.15
12. CDP-Choline + DG(18:0/20:2(11Z,14Z)/0:0) => Cytidine monophosphate + Hydrogen Ion + PC(18:0/20:2(11Z,14Z)); catalyst: Choline/ethanolaminephosphotransferase 1 (Cept1)
13. PS(18:0/20:2(11Z,14Z)) => PE(18:0/20:2(11Z,14Z)) + Carbon dioxide; catalyst: Phosphatidylserine decarboxylase proenzyme, mitochondrial (Pisd)

Proteins
Choline-phosphate cytidylyltransferase A (Pcyt1a, P49586); Ethanolamine-phosphate cytidylyltransferase (Pcyt2, Q922E4); Choline kinase alpha (Chka, O54804); Choline/ethanolaminephosphotransferase 1 (Cept1, Q8BGS7); Phosphatidylethanolamine N-methyltransferase (Pemt, Q61907); Phosphatidylserine decarboxylase proenzyme, mitochondrial (Pisd, Q8BSF4)

Metabolites
Adenosine diphosphate; Adenosine triphosphate; CDP-Choline; CDP-Ethanolamine; Carbon dioxide; Choline; Cytidine monophosphate; Cytidine triphosphate; DG(18:0/20:2(11Z,14Z)/0:0); Ethanolamine; Hydrogen Ion; O-Phosphoethanolamine; PC(18:0/20:2(11Z,14Z)); PE(18:0/20:2(11Z,14Z)); PE-NMe(18:0/20:2(11Z,14Z)); PE-NMe2(18:0/20:2(11Z,14Z)); PS(18:0/20:2(11Z,14Z)); Phosphorylcholine; Pyrophosphate; S-Adenosylhomocysteine; S-Adenosylmethionine

References
PMID 15489334, PMID 21183079, PMID 19468303, PMID 15161093, PMID 12693553